# Riboflavin metabolism - Haemophilus influenzae Hi375
KEGG pathway hih00740
Organism: Haemophilus influenzae Hi375 (Prokaryotes > Bacteria > other Gammaproteobacteria > Haemophilus)
Projected from a reference pathway through KEGG orthologs, so not all of it need apply to this organism.
Class: Metabolism > Metabolism of cofactors and vitamins

[Riboflavin biosynthesis, plants and bacteria, GTP => riboflavin/FMN/FAD (module M00125, partly present)]
1. GTP => 2,5-Diamino-6-(5-phospho-D-ribosylamino)pyrimidin-4(3H)-one. GTP + 4 H2O <=> Formate + 2,5-Diamino-6-(5-phospho-D-ribosylamino)pyrimidin-4(3H)-one + 2 Orthophosphate (R00425, EC 3.5.4.25). Catalysed by GTP cyclohydrolase II: NF38_04370.
2. 2,5-Diamino-6-(5-phospho-D-ribosylamino)pyrimidin-4(3H)-one => 5-Amino-6-(5'-phosphoribosylamino)uracil. 2,5-Diamino-6-(5-phospho-D-ribosylamino)pyrimidin-4(3H)-one + H2O <=> 5-Amino-6-(5'-phosphoribosylamino)uracil + Ammonia (R03459, EC 3.5.4.26). Catalysed by diaminohydroxyphosphoribosylaminopyrimidine deaminase / 5-amino-6-(5-phosphoribosylamino)uracil reductase: ribD (NF38_00245).
3. 5-Amino-6-(5'-phosphoribosylamino)uracil => 5-Amino-6-(5'-phospho-D-ribitylamino)uracil. 5-Amino-6-(5'-phospho-D-ribitylamino)uracil + NADP+ <=> 5-Amino-6-(5'-phosphoribosylamino)uracil + NADPH + H+ (R03458, EC 1.1.1.193). Catalysed by diaminohydroxyphosphoribosylaminopyrimidine deaminase / 5-amino-6-(5-phosphoribosylamino)uracil reductase: ribD.
4. 5-Amino-6-(5'-phospho-D-ribitylamino)uracil => 5-Amino-6-(1-D-ribitylamino)uracil. Reaction R07280. No gene is listed for this step.
5. New starting compound: D-Ribulose 5-phosphate => L-3,4-Dihydroxybutan-2-one 4-phosphate. D-Ribulose 5-phosphate <=> L-3,4-Dihydroxybutan-2-one 4-phosphate + Formate (R07281, EC 4.1.99.12). Catalysed by 3,4-dihydroxy 2-butanone 4-phosphate synthase: ribB (NF38_01125).
6. 5-Amino-6-(1-D-ribitylamino)uracil + L-3,4-Dihydroxybutan-2-one 4-phosphate => 6,7-Dimethyl-8-(D-ribityl)lumazine. 5-Amino-6-(1-D-ribitylamino)uracil + L-3,4-Dihydroxybutan-2-one 4-phosphate <=> 6,7-Dimethyl-8-(D-ribityl)lumazine + 2 H2O + Orthophosphate (R04457, EC 2.5.1.78). Catalysed by 6,7-dimethyl-8-ribityllumazine synthase: ribH (NF38_07410).
7. 6,7-Dimethyl-8-(D-ribityl)lumazine => Riboflavin. 2 6,7-Dimethyl-8-(D-ribityl)lumazine <=> Riboflavin + 5-Amino-6-(1-D-ribitylamino)uracil (R00066, EC 2.5.1.9). Catalysed by riboflavin synthase: NF38_07865.
8. Riboflavin => FMN. ATP + Riboflavin <=> ADP + FMN (R00549, EC 2.7.1.26). Catalysed by riboflavin kinase / FMN adenylyltransferase: NF38_00145.
9. FMN => FAD. ATP + FMN <=> Diphosphate + FAD (R00161, EC 2.7.7.2). Catalysed by riboflavin kinase / FMN adenylyltransferase: NF38_00145.

[Further reactions]
* FMN => Riboflavin. FMN + H2O <=> Riboflavin + Orthophosphate (R00548, EC 3.1.3.2). Catalysed by acid phosphatase (class B): NF38_02590.
* Dimethylallyl diphosphate => Dimethylallyl phosphate. Dimethylallyl diphosphate + H2O <=> Dimethylallyl phosphate + Orthophosphate (R12896, EC 3.6.1.-). Catalysed by ADP-ribose diphosphatase: nudF (NF38_03065).
* Prenol => Dimethylallyl phosphate. Prenol + ATP <=> Dimethylallyl phosphate + ADP (R12897, EC 2.7.1.-). Catalysed by hydroxyethylthiazole kinase: NF38_02985.
